One subsystem of Path2Models BMID000000141738, a genome-scale metabolic model of Xanthomonas axonopodis pv. citri (strain 306): 16 reactions and 28 genes.
The model assigns no subsystems; reactions are grouped by the KEGG pathway of their KEGG reaction, so a group may be only a fragment of its pathway. Arrows are two-way because the pipeline did not curate directions.

- D-xylulose 5-phosphate(2-) <=> D-ribulose 5-phosphate(2-) in the intracellular. D-Ribulose-5-phosphate 3-epimerase (EC 5.1.3.1), encoded by XAC0472 or MetaCyc_GH55_473_MONOMER.
- H(+) + D-xylulose 5-phosphate(2-) + ADP <=> ATP + D-Xylulose in the intracellular. ATP:D-xylulose 5-phosphotransferase (EC 2.7.1.17), encoded by XAC1775 or XAC4244.
- D-xylose <=> D-Xylulose in the intracellular. D-xylose aldose-ketose-isomerase (EC 5.3.1.5), encoded by XAC1776 or XAC4225.
- H(+) + diphosphate(3-) + UDP-D-glucose(2-) <=> H(+) + UTP (3-) + alpha-D-glucose 1-phosphate(2-) in the intracellular. UTP:alpha-D-glucose-1-phosphate uridylyltransferase (EC 2.7.7.9), encoded by XAC2292 or MetaCyc_GH55_2292_MONOMER.
- D-glucopyranuronate <=> D-fructuronate in the intracellular. D-glucuronate aldose-ketose-isomerase (EC 5.3.1.12), encoded by XAC4251.
- H(+) + NADH(2-) + D-fructuronate <=> D-mannonate + NAD(+) in the intracellular. D-Mannonate:NAD+ 5-oxidoreductase (EC 1.1.1.57), encoded by XAC4232.
- H2O + 2-dehydro-3-deoxy-D-gluconate <=> D-mannonate in the intracellular. D-mannonate hydro-lyase (EC 4.2.1.8), no gene assigned.
- H2O + UDP-D-glucose(2-) + 2 NAD(+) <=> 3 H(+) + 2 NADH(2-) + UDP-alpha-D-glucuronate(3-) in the intracellular. UDP-glucose:NAD+ 6-oxidoreductase (EC 1.1.1.22), encoded by XAC1551 or XAC3581 or MetaCyc_GH55_1551_MONOMER or MetaCyc_GH55_3581_MONOMER.
- H(+) + NADH(2-) + 3-deoxy-D-glycero-hexo-2,5-diulosonate <=> 2-dehydro-3-deoxy-D-gluconate + NAD(+) in the intracellular. 2-Dehydro-3-deoxy-D-gluconate:NAD+ 5-oxidoreductase (EC 1.1.1.125, 1.1.1.127), encoded by XAC0169 or MetaCyc_GH55_169_MONOMER.
- H2O + 2-dehydro-3-deoxy-D-gluconate <=> D-altronate in the intracellular. D-altronate hydro-lyase (2-dehydro-3-deoxy-D-gluconate-forming) (EC 4.2.1.7), no gene assigned.
- D-Tagaturonate <=> alpha-D-galacturonate in the intracellular. D-Galacturonate aldose-ketose-isomerase (EC 5.3.1.12), encoded by XAC4251.
- H2O + Pectate <=> alpha-D-galacturonate + Pectate in the intracellular. Poly(1,4-alpha-D-galacturonate) galacturonohydrolase (EC 3.2.1.15, 3.2.1.67), encoded by XAC0661 or XAC2374.
- H2O + Pectate <=> alpha-D,alpha-D-digalacturonate + Pectate in the intracellular. Poly(1,4-alpha-D-galacturonate) glycanohydrolase (EC 3.2.1.15), encoded by XAC0661 or XAC2374.
- 4-(4-deoxy-alpha-D-gluc-4-enuronosyl)-D-galacturonate + Pectate <=> Pectate in the intracellular. (1->4)-alpha-D-galacturonan reducing-end-disaccharide-lyase (EC 4.2.2.2, 4.2.2.9), encoded by XAC2373 or XAC2986 or XAC3562.
- 5-dehydro-4-deoxy-D-glucuronate <=> 3-deoxy-D-glycero-hexo-2,5-diulosonate in the intracellular. 5-Dehydro-4-deoxy-D-glucuronate ketol-isomerase (EC 5.3.1.17), encoded by XAC0168 or MetaCyc_GH55_168_MONOMER.
- H2O + NADP(+) + 2,5-dioxopentanoate <=> 2 H(+) + 2-oxoglutarate + NADPH in the intracellular. 2,5-dioxopentanoate:NADP+ 5-oxidoreductase (EC 1.2.1.-, 1.2.1.26, 1.2.1.3), encoded by XAC0129 or XAC0882 or XAC1808 or XAC4238 or MetaCyc_GH55_2546_MONOMER.

Subsystem: Pentose and glucuronate interconversions